One subsystem of Serinicoccus-marinus (paromita98/RECONSTRUCTION-OF-GENOME-SCALE-METABOLIC-MODEL), a genome-scale metabolic model of Serinicoccus marinus: 3 reactions and 4 genes.

1. 3-oxoadipate:NAD+ oxidoreductase, EC 1.3.1.32
   H+ + NADH + Maleylacetate → NAD + 3-Oxoadipate  (cytosol)
   Genes: NZ_CP043808_1_1169361_1170830 or NZ_CP043808_1_118565_117198 or NZ_CP043808_1_1233613_1234986 or NZ_CP043808_1_1243233_1244681

2. 3-oxoadipate:NADP+ oxidoreductase, EC 1.3.1.32
   H+ + NADPH + Maleylacetate → NADP + 3-Oxoadipate  (cytosol)
   Genes: NZ_CP043808_1_1169361_1170830 or NZ_CP043808_1_118565_117198 or NZ_CP043808_1_1233613_1234986 or NZ_CP043808_1_1243233_1244681

3. maleylacetate reductase, EC 1.3.1.32
   H+ + NADH + 5-Methylmaleylacetate → NAD + 2-Methyl-3-oxoadipate  (cytosol)
   Genes: NZ_CP043808_1_1169361_1170830 or NZ_CP043808_1_118565_117198 or NZ_CP043808_1_1233613_1234986 or NZ_CP043808_1_1243233_1244681

Subsystem: 3-chlorocatechol degradation II (ortho)